Male whole body metabolic reconstruction, Harvetta. (Digital-Metabolic-Twin-Centre/gpuGEM): Inositol phosphate metabolism (part 3 of 3)
Organism: Homo sapiens
368 reactions and 56 genes.

248. "Inositol-3, 4-Bisphosphate 4-Phosphatase" (Breast_MI34PP), EC 3.1.3.66
   H2O + "1D-Myo-inositol 3,4-bisphosphate" => Phosphate + Myo-inositol 1-phosphate  (cytosol)
   Genes: INPP4A or INPP4A or INPP4B
   MetaNetX MNXR100776

249. Myo-Inositol 3-Phosphatase (Breast_MI3PP), EC 3.1.3.25
   H2O + Myo-inositol 1-phosphate => Phosphate + myo-Inositol  (cytosol)
   Genes: IMPA1 or IMPA2
   KEGG R01187; MetaNetX MNXR101574

250. Myo-Inositol-1-Phosphate Synthase (Cervix_MI1PS), EC 5.5.1.4
   Glucose 6-phosphate => Inositol phosphate  (cytosol)
   Genes: ISYNA1
   MetaNetX MNXR101571

251. Myo-Inositol 1-Phosphatase (Cervix_MI1PP), EC 3.1.3.25
   H2O + Inositol phosphate => Phosphate + myo-Inositol  (cytosol)
   Genes: IMPA1 or IMPA2 or MTMR1 or MTMR2
   KEGG R01185; MetaNetX MNXR101570

252. "Phosphatidylinositol-4, 5-Bisphosphate 5-Phosphatase" (Cervix_PI45P5P)
   H2O + "Phosphatidylinositol 4,5-Bisphosphate" => Phosphate + 1-Phosphatidyl-1D-Myo-Inositol 4-Phosphate  (cytosol)
   Genes: SYNJ1 or INPP5E or OCRL or SYNJ2 or SYNJ1 or OCRL or INPP5B
   MetaNetX MNXR102718

253. "Phosphatidylinositol 4, 5-Bisphosphate Phospholipase C" (Cervix_PI45PLC)
   H2O + "Phosphatidylinositol 4,5-Bisphosphate" => Hydrogen Ion + Diglyceride + "Inositol 1,4,5-trisphosphate"  (cytosol)
   Genes: PLCB1 or PLCG2 or PLCH2 or PLCD3 or PLCZ1 or PLCD4 or PLCB2 or PLCG1 or PLCE1 or PLCD1 or PLCB4 or PLCB3 or PLCG1 or PLCL1 or PLCB4 or PLCXD2 or PLCB1 or PLCH1
   MetaNetX MNXR102727

254. "Inositol-1, 4, 5-Trisphosphate 3-Kinase" (Cervix_MI145PK)
   ATP + "Inositol 1,4,5-trisphosphate" => Hydrogen Ion + ADP + "Inositol 1,3,4,5-tetraphosphate"  (cytosol)
   Genes: ITPKA or ITPKC or ITPKB
   MetaNetX MNXR101564

255. "Inositol-1, 3, 4, 5-Trisphosphate 5-Phosphatase" (Cervix_MI1345PP)
   H2O + "Inositol 1,3,4,5-tetraphosphate" => Phosphate + "Inositol 1,3,4-trisphosphate"  (cytosol)
   Genes: INPP5D or SYNJ1 or INPPL1 or INPP5J or SYNJ1 or INPP5J or INPP5B or INPP5E or INPP5A
   MetaNetX MNXR100889

256. "Inositol-1, 3, 4-Trisphosphate 1-Phosphatase" (Cervix_MI134PP), EC 3.1.3.57
   H2O + "Inositol 1,3,4-trisphosphate" => Phosphate + "1D-Myo-inositol 3,4-bisphosphate"  (cytosol)
   Genes: INPP1
   MetaNetX MNXR101562

257. "Inositol-3, 4-Bisphosphate 4-Phosphatase" (Cervix_MI34PP), EC 3.1.3.66
   H2O + "1D-Myo-inositol 3,4-bisphosphate" => Phosphate + Myo-inositol 1-phosphate  (cytosol)
   Genes: INPP4A or INPP4A or INPP4B
   MetaNetX MNXR100776

258. Myo-Inositol 3-Phosphatase (Cervix_MI3PP), EC 3.1.3.25
   H2O + Myo-inositol 1-phosphate => Phosphate + myo-Inositol  (cytosol)
   Genes: IMPA1 or IMPA2
   KEGG R01187; MetaNetX MNXR101574

259. Phosphatidylinositol 3-Kinase (Cervix_PIK3)
   ATP + 1-Phosphatidyl-1D-Myo-Inositol => Hydrogen Ion + ADP + 1-Phosphatidyl-1D-myo-inositol 3-phosphate  (cytosol)
   Genes: (PIK3R1 and PIK3CB) or (PIK3R5 and PIK3CG) or (PIK3CA and PIK3R1) or (PIK3CD and PIK3R1) or PIK3C2B or PIK3C2A or (PIK3CD and PIK3R2) or (PIK3R1 and PIK3CD) or (PIK3R2 and PIK3CB) or (PIK3CA and PIK3R1) or PIK3C2G or (PIK3CA and PIK3R3) or (PIK3CB and PIK3R1) or (HCST and PIK3CG) or (PIK3CB and PIK3R3) or (PIK3CD and PIK3R1) or (PIK3R2 and PIK3CA) or PIK3C3 or (PIK3CD and PIK3R3) or (PIK3CB and PIK3R1) or (PIK3R1 and PIK3CA)
   MetaNetX MNXR102823

260. Myo-Inositol-1-Phosphate Synthase (Bcells_MI1PS), EC 5.5.1.4
   Glucose 6-phosphate => Inositol phosphate  (cytosol)
   Genes: ISYNA1
   MetaNetX MNXR101571

261. Myo-Inositol 1-Phosphatase (Bcells_MI1PP), EC 3.1.3.25
   H2O + Inositol phosphate => Phosphate + myo-Inositol  (cytosol)
   Genes: IMPA1 or IMPA2 or MTMR1 or MTMR2
   KEGG R01185; MetaNetX MNXR101570

262. Phosphatidylinositol 3-Phosphate 4-Kinase (Bcells_PI3P4K)
   ATP + 1-Phosphatidyl-1D-myo-inositol 3-phosphate => Hydrogen Ion + ADP + "1-Phosphatidyl-1D-Myo-Inositol 3,4-Bisphosphate"  (cytosol)
   Genes: PI4K2A or PI4KA or PIP5K1A or PIP5K1C or PIP5K1B or PI4KB
   MetaNetX MNXR102706

263. "Phosphatidylinositol 3, 4-Bisphosphate 5-Kinase" (Bcells_PI34P5K)
   ATP + "1-Phosphatidyl-1D-Myo-Inositol 3,4-Bisphosphate" => Hydrogen Ion + ADP + "Phosphatidylinositol-3,4,5-trisphosphate"  (cytosol)
   Genes: PIP5K1A or PIP5K1C or PIP5K1B
   MetaNetX MNXR102684

264. "Phosphatidylinositol-3, 4, 5-Trisphosphate 3-Phosphatase" (Bcells_PI345P3P)
   H2O + "Phosphatidylinositol-3,4,5-trisphosphate" => Phosphate + "Phosphatidylinositol 4,5-Bisphosphate"  (cytosol)
   Genes: PTEN
   MetaNetX MNXR102661

265. "Phosphatidylinositol-4, 5-Bisphosphate 5-Phosphatase" (Bcells_PI45P5P)
   H2O + "Phosphatidylinositol 4,5-Bisphosphate" => Phosphate + 1-Phosphatidyl-1D-Myo-Inositol 4-Phosphate  (cytosol)
   Genes: SYNJ1 or INPP5E or OCRL or SYNJ2 or SYNJ1 or OCRL or INPP5B
   MetaNetX MNXR102718

266. "Phosphatidylinositol 4, 5-Bisphosphate Phospholipase C" (Bcells_PI45PLC)
   H2O + "Phosphatidylinositol 4,5-Bisphosphate" => Hydrogen Ion + Diglyceride + "Inositol 1,4,5-trisphosphate"  (cytosol)
   Genes: PLCB1 or PLCG2 or PLCH2 or PLCD3 or PLCZ1 or PLCD4 or PLCB2 or PLCG1 or PLCE1 or PLCD1 or PLCB4 or PLCB3 or PLCG1 or PLCL1 or PLCB4 or PLCXD2 or PLCB1 or PLCH1
   MetaNetX MNXR102727

267. "Inositol-1, 4, 5-Trisphosphate 3-Kinase" (Bcells_MI145PK)
   ATP + "Inositol 1,4,5-trisphosphate" => Hydrogen Ion + ADP + "Inositol 1,3,4,5-tetraphosphate"  (cytosol)
   Genes: ITPKA or ITPKC or ITPKB
   MetaNetX MNXR101564

268. "Inositol-1, 3, 4, 5-Trisphosphate 5-Phosphatase" (Bcells_MI1345PP)
   H2O + "Inositol 1,3,4,5-tetraphosphate" => Phosphate + "Inositol 1,3,4-trisphosphate"  (cytosol)
   Genes: INPP5D or SYNJ1 or INPPL1 or INPP5J or SYNJ1 or INPP5J or INPP5B or INPP5E or INPP5A
   MetaNetX MNXR100889

269. "Inositol-1, 3, 4-Trisphosphate 1-Phosphatase" (Bcells_MI134PP), EC 3.1.3.57
   H2O + "Inositol 1,3,4-trisphosphate" => Phosphate + "1D-Myo-inositol 3,4-bisphosphate"  (cytosol)
   Genes: INPP1
   MetaNetX MNXR101562

270. "Inositol-3, 4-Bisphosphate 4-Phosphatase" (Bcells_MI34PP), EC 3.1.3.66
   H2O + "1D-Myo-inositol 3,4-bisphosphate" => Phosphate + Myo-inositol 1-phosphate  (cytosol)
   Genes: INPP4A or INPP4A or INPP4B
   MetaNetX MNXR100776

271. Myo-Inositol 3-Phosphatase (Bcells_MI3PP), EC 3.1.3.25
   H2O + Myo-inositol 1-phosphate => Phosphate + myo-Inositol  (cytosol)
   Genes: IMPA1 or IMPA2
   KEGG R01187; MetaNetX MNXR101574

272. Phosphatidylinositol-5-Phosphate 3-Kinase (Bcells_PI5P3K)
   ATP + 1-Phosphatidyl-1D-Myo-Inositol 5-Phosphate => Hydrogen Ion + ADP + "1-Phosphatidyl-1D-Myo-Inositol 3,5-Bisphosphate"  (cytosol)
   Genes: (PIK3R1 and PIK3CB) or (PIK3R5 and PIK3CG) or (PIK3R1 and PIK3CA) or (PIK3CD and PIK3R1) or (PIK3C2B) or (PIK3C2A) or (PIK3CD and PIK3R2) or (PIK3R1 and PIK3CD) or (PIK3R2 and PIK3CB) or (PIK3CA and PIK3R1) or (PIK3C2G) or (PIK3CA and PIK3R3) or (PIK3CB and PIK3R1) or (HCST and PIK3CG) or (PIK3CB and PIK3R3) or (PIK3CD and PIK3R1) or (PIK3R2 and PIK3CA) or (PIK3C3) or (PIK3CD and PIK3R3) or (PIK3CB and PIK3R1) or (PIK3CA and PIK3R1)
   MetaNetX MNXR102816

273. Myo-Inositol-1-Phosphate Synthase (CD4Tcells_MI1PS), EC 5.5.1.4
   Glucose 6-phosphate => Inositol phosphate  (cytosol)
   Genes: ISYNA1
   MetaNetX MNXR101571

274. Myo-Inositol 1-Phosphatase (CD4Tcells_MI1PP), EC 3.1.3.25
   H2O + Inositol phosphate => Phosphate + myo-Inositol  (cytosol)
   Genes: IMPA1 or IMPA2 or MTMR1 or MTMR2
   KEGG R01185; MetaNetX MNXR101570

275. Phosphatidylinositol-5-Phosphate 3-Kinase (CD4Tcells_PI5P3K)
   ATP + 1-Phosphatidyl-1D-Myo-Inositol 5-Phosphate => Hydrogen Ion + ADP + "1-Phosphatidyl-1D-Myo-Inositol 3,5-Bisphosphate"  (cytosol)
   Genes: (PIK3R1 and PIK3CB) or (PIK3R5 and PIK3CG) or (PIK3R1 and PIK3CA) or (PIK3CD and PIK3R1) or (PIK3C2B) or (PIK3C2A) or (PIK3CD and PIK3R2) or (PIK3R1 and PIK3CD) or (PIK3R2 and PIK3CB) or (PIK3CA and PIK3R1) or (PIK3C2G) or (PIK3CA and PIK3R3) or (PIK3CB and PIK3R1) or (HCST and PIK3CG) or (PIK3CB and PIK3R3) or (PIK3CD and PIK3R1) or (PIK3R2 and PIK3CA) or (PIK3C3) or (PIK3CD and PIK3R3) or (PIK3CB and PIK3R1) or (PIK3CA and PIK3R1)
   MetaNetX MNXR102816

276. Myo-Inositol-1-Phosphate Synthase (Nkcells_MI1PS), EC 5.5.1.4
   Glucose 6-phosphate => Inositol phosphate  (cytosol)
   Genes: ISYNA1
   MetaNetX MNXR101571

277. Myo-Inositol 1-Phosphatase (Nkcells_MI1PP), EC 3.1.3.25
   H2O + Inositol phosphate => Phosphate + myo-Inositol  (cytosol)
   Genes: IMPA1 or IMPA2 or MTMR1 or MTMR2
   KEGG R01185; MetaNetX MNXR101570

278. "Phosphatidylinositol 4, 5-Bisphosphate Phospholipase C" (Nkcells_PI45PLC)
   H2O + "Phosphatidylinositol 4,5-Bisphosphate" => Hydrogen Ion + Diglyceride + "Inositol 1,4,5-trisphosphate"  (cytosol)
   Genes: PLCB1 or PLCG2 or PLCH2 or PLCD3 or PLCZ1 or PLCD4 or PLCB2 or PLCG1 or PLCE1 or PLCD1 or PLCB4 or PLCB3 or PLCG1 or PLCL1 or PLCB4 or PLCXD2 or PLCB1 or PLCH1
   MetaNetX MNXR102727

279. "Inositol-1, 4, 5-Trisphosphate 3-Kinase" (Nkcells_MI145PK)
   ATP + "Inositol 1,4,5-trisphosphate" => Hydrogen Ion + ADP + "Inositol 1,3,4,5-tetraphosphate"  (cytosol)
   Genes: ITPKA or ITPKC or ITPKB
   MetaNetX MNXR101564

280. "Inositol-1, 3, 4, 5-Trisphosphate 5-Phosphatase" (Nkcells_MI1345PP)
   H2O + "Inositol 1,3,4,5-tetraphosphate" => Phosphate + "Inositol 1,3,4-trisphosphate"  (cytosol)
   Genes: INPP5D or SYNJ1 or INPPL1 or INPP5J or SYNJ1 or INPP5J or INPP5B or INPP5E or INPP5A
   MetaNetX MNXR100889

281. "Inositol-1, 3, 4-Trisphosphate 1-Phosphatase" (Nkcells_MI134PP), EC 3.1.3.57
   H2O + "Inositol 1,3,4-trisphosphate" => Phosphate + "1D-Myo-inositol 3,4-bisphosphate"  (cytosol)
   Genes: INPP1
   MetaNetX MNXR101562

282. "Inositol-3, 4-Bisphosphate 4-Phosphatase" (Nkcells_MI34PP), EC 3.1.3.66
   H2O + "1D-Myo-inositol 3,4-bisphosphate" => Phosphate + Myo-inositol 1-phosphate  (cytosol)
   Genes: INPP4A or INPP4A or INPP4B
   MetaNetX MNXR100776

283. Myo-Inositol 3-Phosphatase (Nkcells_MI3PP), EC 3.1.3.25
   H2O + Myo-inositol 1-phosphate => Phosphate + myo-Inositol  (cytosol)
   Genes: IMPA1 or IMPA2
   KEGG R01187; MetaNetX MNXR101574

284. Phosphatidylinositol-5-Phosphate 3-Kinase (Nkcells_PI5P3K)
   ATP + 1-Phosphatidyl-1D-Myo-Inositol 5-Phosphate => Hydrogen Ion + ADP + "1-Phosphatidyl-1D-Myo-Inositol 3,5-Bisphosphate"  (cytosol)
   Genes: (PIK3R1 and PIK3CB) or (PIK3R5 and PIK3CG) or (PIK3R1 and PIK3CA) or (PIK3CD and PIK3R1) or (PIK3C2B) or (PIK3C2A) or (PIK3CD and PIK3R2) or (PIK3R1 and PIK3CD) or (PIK3R2 and PIK3CB) or (PIK3CA and PIK3R1) or (PIK3C2G) or (PIK3CA and PIK3R3) or (PIK3CB and PIK3R1) or (HCST and PIK3CG) or (PIK3CB and PIK3R3) or (PIK3CD and PIK3R1) or (PIK3R2 and PIK3CA) or (PIK3C3) or (PIK3CD and PIK3R3) or (PIK3CB and PIK3R1) or (PIK3CA and PIK3R1)
   MetaNetX MNXR102816

285. Myo-Inositol-1-Phosphate Synthase (Monocyte_MI1PS), EC 5.5.1.4
   Glucose 6-phosphate => Inositol phosphate  (cytosol)
   Genes: ISYNA1
   MetaNetX MNXR101571

286. Myo-Inositol 1-Phosphatase (Monocyte_MI1PP), EC 3.1.3.25
   H2O + Inositol phosphate => Phosphate + myo-Inositol  (cytosol)
   Genes: IMPA1 or IMPA2 or MTMR1 or MTMR2
   KEGG R01185; MetaNetX MNXR101570

287. Phosphatidylinositol 3-Phosphate 4-Kinase (Monocyte_PI3P4K)
   ATP + 1-Phosphatidyl-1D-myo-inositol 3-phosphate => Hydrogen Ion + ADP + "1-Phosphatidyl-1D-Myo-Inositol 3,4-Bisphosphate"  (cytosol)
   Genes: PI4K2A or PI4KA or PIP5K1A or PIP5K1C or PIP5K1B or PI4KB
   MetaNetX MNXR102706

288. "Phosphatidylinositol 3, 4-Bisphosphate 5-Kinase" (Monocyte_PI34P5K)
   ATP + "1-Phosphatidyl-1D-Myo-Inositol 3,4-Bisphosphate" => Hydrogen Ion + ADP + "Phosphatidylinositol-3,4,5-trisphosphate"  (cytosol)
   Genes: PIP5K1A or PIP5K1C or PIP5K1B
   MetaNetX MNXR102684

289. "Phosphatidylinositol-3, 4, 5-Trisphosphate 3-Phosphatase" (Monocyte_PI345P3P)
   H2O + "Phosphatidylinositol-3,4,5-trisphosphate" => Phosphate + "Phosphatidylinositol 4,5-Bisphosphate"  (cytosol)
   Genes: PTEN
   MetaNetX MNXR102661

290. "Phosphatidylinositol-4, 5-Bisphosphate 5-Phosphatase" (Monocyte_PI45P5P)
   H2O + "Phosphatidylinositol 4,5-Bisphosphate" => Phosphate + 1-Phosphatidyl-1D-Myo-Inositol 4-Phosphate  (cytosol)
   Genes: SYNJ1 or INPP5E or OCRL or SYNJ2 or SYNJ1 or OCRL or INPP5B
   MetaNetX MNXR102718

291. "Phosphatidylinositol 4, 5-Bisphosphate Phospholipase C" (Monocyte_PI45PLC)
   H2O + "Phosphatidylinositol 4,5-Bisphosphate" => Hydrogen Ion + Diglyceride + "Inositol 1,4,5-trisphosphate"  (cytosol)
   Genes: PLCB1 or PLCG2 or PLCH2 or PLCD3 or PLCZ1 or PLCD4 or PLCB2 or PLCG1 or PLCE1 or PLCD1 or PLCB4 or PLCB3 or PLCG1 or PLCL1 or PLCB4 or PLCXD2 or PLCB1 or PLCH1
   MetaNetX MNXR102727

292. "Inositol-1, 4, 5-Trisphosphate 3-Kinase" (Monocyte_MI145PK)
   ATP + "Inositol 1,4,5-trisphosphate" => Hydrogen Ion + ADP + "Inositol 1,3,4,5-tetraphosphate"  (cytosol)
   Genes: ITPKA or ITPKC or ITPKB
   MetaNetX MNXR101564

293. "Inositol-1, 3, 4, 5-Trisphosphate 5-Phosphatase" (Monocyte_MI1345PP)
   H2O + "Inositol 1,3,4,5-tetraphosphate" => Phosphate + "Inositol 1,3,4-trisphosphate"  (cytosol)
   Genes: INPP5D or SYNJ1 or INPPL1 or INPP5J or SYNJ1 or INPP5J or INPP5B or INPP5E or INPP5A
   MetaNetX MNXR100889

294. "Inositol-1, 3, 4-Trisphosphate 1-Phosphatase" (Monocyte_MI134PP), EC 3.1.3.57
   H2O + "Inositol 1,3,4-trisphosphate" => Phosphate + "1D-Myo-inositol 3,4-bisphosphate"  (cytosol)
   Genes: INPP1
   MetaNetX MNXR101562

295. "Inositol-3, 4-Bisphosphate 4-Phosphatase" (Monocyte_MI34PP), EC 3.1.3.66
   H2O + "1D-Myo-inositol 3,4-bisphosphate" => Phosphate + Myo-inositol 1-phosphate  (cytosol)
   Genes: INPP4A or INPP4A or INPP4B
   MetaNetX MNXR100776

296. Myo-Inositol 3-Phosphatase (Monocyte_MI3PP), EC 3.1.3.25
   H2O + Myo-inositol 1-phosphate => Phosphate + myo-Inositol  (cytosol)
   Genes: IMPA1 or IMPA2
   KEGG R01187; MetaNetX MNXR101574

297. Phosphatidylinositol-5-Phosphate 3-Kinase (Monocyte_PI5P3K)
   ATP + 1-Phosphatidyl-1D-Myo-Inositol 5-Phosphate => Hydrogen Ion + ADP + "1-Phosphatidyl-1D-Myo-Inositol 3,5-Bisphosphate"  (cytosol)
   Genes: (PIK3R1 and PIK3CB) or (PIK3R5 and PIK3CG) or (PIK3R1 and PIK3CA) or (PIK3CD and PIK3R1) or (PIK3C2B) or (PIK3C2A) or (PIK3CD and PIK3R2) or (PIK3R1 and PIK3CD) or (PIK3R2 and PIK3CB) or (PIK3CA and PIK3R1) or (PIK3C2G) or (PIK3CA and PIK3R3) or (PIK3CB and PIK3R1) or (HCST and PIK3CG) or (PIK3CB and PIK3R3) or (PIK3CD and PIK3R1) or (PIK3R2 and PIK3CA) or (PIK3C3) or (PIK3CD and PIK3R3) or (PIK3CB and PIK3R1) or (PIK3CA and PIK3R1)
   MetaNetX MNXR102816

298. Phosphatidylinositol-5-Phosphate 3-Kinase (Platelet_PI5P3K)
   ATP + 1-Phosphatidyl-1D-Myo-Inositol 5-Phosphate => Hydrogen Ion + ADP + "1-Phosphatidyl-1D-Myo-Inositol 3,5-Bisphosphate"  (cytosol)
   Genes: (PIK3R1 and PIK3CB) or (PIK3R5 and PIK3CG) or (PIK3R1 and PIK3CA) or (PIK3CD and PIK3R1) or (PIK3C2B) or (PIK3C2A) or (PIK3CD and PIK3R2) or (PIK3R1 and PIK3CD) or (PIK3R2 and PIK3CB) or (PIK3CA and PIK3R1) or (PIK3C2G) or (PIK3CA and PIK3R3) or (PIK3CB and PIK3R1) or (HCST and PIK3CG) or (PIK3CB and PIK3R3) or (PIK3CD and PIK3R1) or (PIK3R2 and PIK3CA) or (PIK3C3) or (PIK3CD and PIK3R3) or (PIK3CB and PIK3R1) or (PIK3CA and PIK3R1)
   MetaNetX MNXR102816

299. Myo-Inositol-1-Phosphate Synthase (RBC_MI1PS), EC 5.5.1.4
   Glucose 6-phosphate => Inositol phosphate  (cytosol)
   Genes: ISYNA1
   MetaNetX MNXR101571

300. Myo-Inositol 1-Phosphatase (RBC_MI1PP), EC 3.1.3.25
   H2O + Inositol phosphate => Phosphate + myo-Inositol  (cytosol)
   Genes: IMPA1 or IMPA2 or MTMR1 or MTMR2
   KEGG R01185; MetaNetX MNXR101570

301. 1D-Myo-Inositol-3-Phosphate Lyase (Isomerizing) (Scord_HMR_6572), EC 5.5.1.4
   Glucose 6-phosphate => Myo-inositol 1-phosphate  (cytosol)
   Genes: ISYNA1
   KEGG R07324

302. 1D-Myo-Inositol-3-Phosphate Lyase (Isomerizing) (Agland_HMR_6572), EC 5.5.1.4
   Glucose 6-phosphate => Myo-inositol 1-phosphate  (cytosol)
   Genes: ISYNA1
   KEGG R07324

303. Phosphatidylinositol 3-Kinase (Breast_PIK3)
   ATP + 1-Phosphatidyl-1D-Myo-Inositol => Hydrogen Ion + ADP + 1-Phosphatidyl-1D-myo-inositol 3-phosphate  (cytosol)
   Genes: (PIK3R1 and PIK3CB) or (PIK3R5 and PIK3CG) or (PIK3CA and PIK3R1) or (PIK3CD and PIK3R1) or PIK3C2B or PIK3C2A or (PIK3CD and PIK3R2) or (PIK3R1 and PIK3CD) or (PIK3R2 and PIK3CB) or (PIK3CA and PIK3R1) or PIK3C2G or (PIK3CA and PIK3R3) or (PIK3CB and PIK3R1) or (HCST and PIK3CG) or (PIK3CB and PIK3R3) or (PIK3CD and PIK3R1) or (PIK3R2 and PIK3CA) or PIK3C3 or (PIK3CD and PIK3R3) or (PIK3CB and PIK3R1) or (PIK3R1 and PIK3CA)
   MetaNetX MNXR102823

304. Phosphatidylinositol 3-Phosphate 5-Kinase (Breast_PI3P5K)
   ATP + 1-Phosphatidyl-1D-myo-inositol 3-phosphate => Hydrogen Ion + ADP + "1-Phosphatidyl-1D-Myo-Inositol 3,5-Bisphosphate"  (cytosol)
   Genes: PIP5K1A or PIP5K1C or PIP5K1B
   MetaNetX MNXR102709

305. 1D-Myo-Inositol-3-Phosphate Lyase (Isomerizing) (Bcells_HMR_6572), EC 5.5.1.4
   Glucose 6-phosphate => Myo-inositol 1-phosphate  (cytosol)
   Genes: ISYNA1
   KEGG R07324

306. Phosphatidylinositol-5-Phosphate 4-Kinase (CD4Tcells_PI5P4K)
   ATP + 1-Phosphatidyl-1D-Myo-Inositol 5-Phosphate => Hydrogen Ion + ADP + "Phosphatidylinositol 4,5-Bisphosphate"  (cytosol)
   Genes: PI4KA or PI4K2A or PI4KB
   MetaNetX MNXR102818

307. "Phosphatidylinositol-4, 5-Bisphosphate 5-Phosphatase" (CD4Tcells_PI45P5P)
   H2O + "Phosphatidylinositol 4,5-Bisphosphate" => Phosphate + 1-Phosphatidyl-1D-Myo-Inositol 4-Phosphate  (cytosol)
   Genes: SYNJ1 or INPP5E or OCRL or SYNJ2 or SYNJ1 or OCRL or INPP5B
   MetaNetX MNXR102718

308. "Phosphatidylinositol 4, 5-Bisphosphate Phospholipase C" (CD4Tcells_PI45PLC)
   H2O + "Phosphatidylinositol 4,5-Bisphosphate" => Hydrogen Ion + Diglyceride + "Inositol 1,4,5-trisphosphate"  (cytosol)
   Genes: PLCB1 or PLCG2 or PLCH2 or PLCD3 or PLCZ1 or PLCD4 or PLCB2 or PLCG1 or PLCE1 or PLCD1 or PLCB4 or PLCB3 or PLCG1 or PLCL1 or PLCB4 or PLCXD2 or PLCB1 or PLCH1
   MetaNetX MNXR102727

309. "Inositol-1, 4, 5-Trisphosphate 3-Kinase" (CD4Tcells_MI145PK)
   ATP + "Inositol 1,4,5-trisphosphate" => Hydrogen Ion + ADP + "Inositol 1,3,4,5-tetraphosphate"  (cytosol)
   Genes: ITPKA or ITPKC or ITPKB
   MetaNetX MNXR101564

310. "Inositol-1, 3, 4, 5-Trisphosphate 5-Phosphatase" (CD4Tcells_MI1345PP)
   H2O + "Inositol 1,3,4,5-tetraphosphate" => Phosphate + "Inositol 1,3,4-trisphosphate"  (cytosol)
   Genes: INPP5D or SYNJ1 or INPPL1 or INPP5J or SYNJ1 or INPP5J or INPP5B or INPP5E or INPP5A
   MetaNetX MNXR100889

311. "Inositol-1, 3, 4-Trisphosphate 1-Phosphatase" (CD4Tcells_MI134PP), EC 3.1.3.57
   H2O + "Inositol 1,3,4-trisphosphate" => Phosphate + "1D-Myo-inositol 3,4-bisphosphate"  (cytosol)
   Genes: INPP1
   MetaNetX MNXR101562

312. "Inositol-3, 4-Bisphosphate 4-Phosphatase" (CD4Tcells_MI34PP), EC 3.1.3.66
   H2O + "1D-Myo-inositol 3,4-bisphosphate" => Phosphate + Myo-inositol 1-phosphate  (cytosol)
   Genes: INPP4A or INPP4A or INPP4B
   MetaNetX MNXR100776

313. Myo-Inositol 3-Phosphatase (CD4Tcells_MI3PP), EC 3.1.3.25
   H2O + Myo-inositol 1-phosphate => Phosphate + myo-Inositol  (cytosol)
   Genes: IMPA1 or IMPA2
   KEGG R01187; MetaNetX MNXR101574

314. Phosphatidylinositol 3-Kinase (CD4Tcells_PIK3)
   ATP + 1-Phosphatidyl-1D-Myo-Inositol => Hydrogen Ion + ADP + 1-Phosphatidyl-1D-myo-inositol 3-phosphate  (cytosol)
   Genes: (PIK3R1 and PIK3CB) or (PIK3R5 and PIK3CG) or (PIK3CA and PIK3R1) or (PIK3CD and PIK3R1) or PIK3C2B or PIK3C2A or (PIK3CD and PIK3R2) or (PIK3R1 and PIK3CD) or (PIK3R2 and PIK3CB) or (PIK3CA and PIK3R1) or PIK3C2G or (PIK3CA and PIK3R3) or (PIK3CB and PIK3R1) or (HCST and PIK3CG) or (PIK3CB and PIK3R3) or (PIK3CD and PIK3R1) or (PIK3R2 and PIK3CA) or PIK3C3 or (PIK3CD and PIK3R3) or (PIK3CB and PIK3R1) or (PIK3R1 and PIK3CA)
   MetaNetX MNXR102823

315. Phosphatidylinositol 3-Phosphate 5-Kinase (CD4Tcells_PI3P5K)
   ATP + 1-Phosphatidyl-1D-myo-inositol 3-phosphate => Hydrogen Ion + ADP + "1-Phosphatidyl-1D-Myo-Inositol 3,5-Bisphosphate"  (cytosol)
   Genes: PIP5K1A or PIP5K1C or PIP5K1B
   MetaNetX MNXR102709

316. 1D-Myo-Inositol-3-Phosphate Lyase (Isomerizing) (CD4Tcells_HMR_6572), EC 5.5.1.4
   Glucose 6-phosphate => Myo-inositol 1-phosphate  (cytosol)
   Genes: ISYNA1
   KEGG R07324

317. "Phosphatidylinositol-3, 4, 5-Trisphosphate 3-Phosphatase, Nuclear" (Colon_PI345P3Pn)
   H2O + "Phosphatidylinositol-3,4,5-trisphosphate" => "Phosphatidylinositol 4,5-Bisphosphate" + Phosphate  (nucleus)
   Genes: PTEN
   MetaNetX MNXR102661

318. "Phosphatidylinositol 4, 5-Bisphosphate 3-Kinase, Nuclear" (Colon_PI45P3Kn)
   ATP + "Phosphatidylinositol 4,5-Bisphosphate" => Hydrogen Ion + ADP + "Phosphatidylinositol-3,4,5-trisphosphate"  (nucleus)
   MetaNetX MNXR102714

319. "Inositol-1, 3, 4, 5-Trisphosphate 5-Phosphatase" (Lung_MI1345PP)
   H2O + "Inositol 1,3,4,5-tetraphosphate" => Phosphate + "Inositol 1,3,4-trisphosphate"  (cytosol)
   Genes: INPP5D or SYNJ1 or INPPL1 or INPP5J or SYNJ1 or INPP5J or INPP5B or INPP5E or INPP5A
   MetaNetX MNXR100889

320. "Inositol-1, 3, 4-Trisphosphate 1-Phosphatase" (Lung_MI134PP), EC 3.1.3.57
   H2O + "Inositol 1,3,4-trisphosphate" => Phosphate + "1D-Myo-inositol 3,4-bisphosphate"  (cytosol)
   Genes: INPP1
   MetaNetX MNXR101562

321. "Inositol-3, 4-Bisphosphate 4-Phosphatase" (Lung_MI34PP), EC 3.1.3.66
   H2O + "1D-Myo-inositol 3,4-bisphosphate" => Phosphate + Myo-inositol 1-phosphate  (cytosol)
   Genes: INPP4A or INPP4A or INPP4B
   MetaNetX MNXR100776

322. Myo-Inositol 3-Phosphatase (Lung_MI3PP), EC 3.1.3.25
   H2O + Myo-inositol 1-phosphate => Phosphate + myo-Inositol  (cytosol)
   Genes: IMPA1 or IMPA2
   KEGG R01187; MetaNetX MNXR101574

323. "Inositol-1, 4, 5-Trisphosphate 3-Kinase" (Lung_MI145PK)
   ATP + "Inositol 1,4,5-trisphosphate" => Hydrogen Ion + ADP + "Inositol 1,3,4,5-tetraphosphate"  (cytosol)
   Genes: ITPKA or ITPKC or ITPKB
   MetaNetX MNXR101564

324. "Phosphatidylinositol-4, 5-Bisphosphate 5-Phosphatase" (Lung_PI45P5P)
   H2O + "Phosphatidylinositol 4,5-Bisphosphate" => Phosphate + 1-Phosphatidyl-1D-Myo-Inositol 4-Phosphate  (cytosol)
   Genes: SYNJ1 or INPP5E or OCRL or SYNJ2 or SYNJ1 or OCRL or INPP5B
   MetaNetX MNXR102718

325. Phosphatidylinositol-4-Phosphate 4-Phosphatase (Lung_PI4PP)
   H2O + 1-Phosphatidyl-1D-Myo-Inositol 4-Phosphate => Phosphate + 1-Phosphatidyl-1D-Myo-Inositol  (cytosol)
   MetaNetX MNXR102763

326. Phosphatidylinositol 3-Kinase (Lung_PIK3)
   ATP + 1-Phosphatidyl-1D-Myo-Inositol => Hydrogen Ion + ADP + 1-Phosphatidyl-1D-myo-inositol 3-phosphate  (cytosol)
   Genes: (PIK3R1 and PIK3CB) or (PIK3R5 and PIK3CG) or (PIK3CA and PIK3R1) or (PIK3CD and PIK3R1) or PIK3C2B or PIK3C2A or (PIK3CD and PIK3R2) or (PIK3R1 and PIK3CD) or (PIK3R2 and PIK3CB) or (PIK3CA and PIK3R1) or PIK3C2G or (PIK3CA and PIK3R3) or (PIK3CB and PIK3R1) or (HCST and PIK3CG) or (PIK3CB and PIK3R3) or (PIK3CD and PIK3R1) or (PIK3R2 and PIK3CA) or PIK3C3 or (PIK3CD and PIK3R3) or (PIK3CB and PIK3R1) or (PIK3R1 and PIK3CA)
   MetaNetX MNXR102823

327. Phosphatidylinositol 5-Kinase (Lung_PIK5)
   ATP + 1-Phosphatidyl-1D-Myo-Inositol => Hydrogen Ion + ADP + 1-Phosphatidyl-1D-Myo-Inositol 5-Phosphate  (cytosol)
   Genes: PIP5K1A or PIP5K1C or PIP5K1B
   MetaNetX MNXR102844

328. Phosphatidylinositol-5-Phosphate 4-Kinase (Lung_PI5P4K)
   ATP + 1-Phosphatidyl-1D-Myo-Inositol 5-Phosphate => Hydrogen Ion + ADP + "Phosphatidylinositol 4,5-Bisphosphate"  (cytosol)
   Genes: PI4KA or PI4K2A or PI4KB
   MetaNetX MNXR102818

329. "Phosphatidylinositol 4, 5-Bisphosphate Phospholipase C" (Lung_PI45PLC)
   H2O + "Phosphatidylinositol 4,5-Bisphosphate" => Hydrogen Ion + Diglyceride + "Inositol 1,4,5-trisphosphate"  (cytosol)
   Genes: PLCB1 or PLCG2 or PLCH2 or PLCD3 or PLCZ1 or PLCD4 or PLCB2 or PLCG1 or PLCE1 or PLCD1 or PLCB4 or PLCB3 or PLCG1 or PLCL1 or PLCB4 or PLCXD2 or PLCB1 or PLCH1
   MetaNetX MNXR102727

330. "Phosphatidylinositol-3, 4, 5-Trisphosphate 3-Phosphatase" (Adipocytes_PI345P3P)
   H2O + "Phosphatidylinositol-3,4,5-trisphosphate" => Phosphate + "Phosphatidylinositol 4,5-Bisphosphate"  (cytosol)
   Genes: PTEN
   MetaNetX MNXR102661

331. "Phosphatidylinositol-4, 5-Bisphosphate 5-Phosphatase" (Adipocytes_PI45P5P)
   H2O + "Phosphatidylinositol 4,5-Bisphosphate" => Phosphate + 1-Phosphatidyl-1D-Myo-Inositol 4-Phosphate  (cytosol)
   Genes: SYNJ1 or INPP5E or OCRL or SYNJ2 or SYNJ1 or OCRL or INPP5B
   MetaNetX MNXR102718

332. Phosphatidylinositol 4-Phosphate 3-Kinase (Adipocytes_PI4P3K)
   ATP + 1-Phosphatidyl-1D-Myo-Inositol 4-Phosphate => Hydrogen Ion + ADP + "1-Phosphatidyl-1D-Myo-Inositol 3,4-Bisphosphate"  (cytosol)
   Genes: (PIK3CB and PIK3R1) or (PIK3R2 and PIK3CA) or (PIK3CD and PIK3R2) or (PIK3C2B) or (PIK3C2A) or (PIK3CD and PIK3R3) or (PIK3CD and PIK3R1) or (PIK3CB and PIK3R3) or (PIK3R1 and PIK3CA) or (PIK3C2G) or (PIK3CB and PIK3R1) or (PIK3R2 and PIK3CB) or (PIK3R5 and PIK3CG) or (PIK3CD and PIK3R1) or (PIK3R1 and PIK3CD) or (PIK3CA and PIK3R3) or (PIK3CA and PIK3R1) or (HCST and PIK3CG) or (PIK3R1 and PIK3CB) or (PIK3CA and PIK3R1)
   MetaNetX MNXR102746

333. "Phosphatidylinositol 3, 4-Bisphosphate 5-Kinase" (Adipocytes_PI34P5K)
   ATP + "1-Phosphatidyl-1D-Myo-Inositol 3,4-Bisphosphate" => Hydrogen Ion + ADP + "Phosphatidylinositol-3,4,5-trisphosphate"  (cytosol)
   Genes: PIP5K1A or PIP5K1C or PIP5K1B
   MetaNetX MNXR102684

334. "Phosphatidylinositol-3, 4, 5-Trisphosphate 5-Phosphatase" (Adipocytes_PI345P5P)
   H2O + "Phosphatidylinositol-3,4,5-trisphosphate" => Phosphate + "1-Phosphatidyl-1D-Myo-Inositol 3,4-Bisphosphate"  (cytosol)
   Genes: INPP5B or INPP5J or INPP5D or INPPL1 or SYNJ2 or INPP5E or SYNJ1 or INPP5J or SYNJ1 or INPP5A
   MetaNetX MNXR102678

335. "Phosphatidylinositol-3, 4, 5-Trisphosphate 3-Phosphatase, Nuclear" (Thyroidgland_PI345P3Pn)
   H2O + "Phosphatidylinositol-3,4,5-trisphosphate" => "Phosphatidylinositol 4,5-Bisphosphate" + Phosphate  (nucleus)
   Genes: PTEN
   MetaNetX MNXR102661

336. "Phosphatidylinositol 4, 5-Bisphosphate 3-Kinase, Nuclear" (Thyroidgland_PI45P3Kn)
   ATP + "Phosphatidylinositol 4,5-Bisphosphate" => Hydrogen Ion + ADP + "Phosphatidylinositol-3,4,5-trisphosphate"  (nucleus)
   MetaNetX MNXR102714

337. "Phosphatidylinositol-3, 4, 5-Trisphosphate 3-Phosphatase, Nuclear" (CD4Tcells_PI345P3Pn)
   H2O + "Phosphatidylinositol-3,4,5-trisphosphate" => "Phosphatidylinositol 4,5-Bisphosphate" + Phosphate  (nucleus)
   Genes: PTEN
   MetaNetX MNXR102661

338. "Phosphatidylinositol 4, 5-Bisphosphate 3-Kinase, Nuclear" (CD4Tcells_PI45P3Kn)
   ATP + "Phosphatidylinositol 4,5-Bisphosphate" => Hydrogen Ion + ADP + "Phosphatidylinositol-3,4,5-trisphosphate"  (nucleus)
   MetaNetX MNXR102714

339. "Phosphatidylinositol-3, 4, 5-Trisphosphate 3-Phosphatase, Nuclear" (Nkcells_PI345P3Pn)
   H2O + "Phosphatidylinositol-3,4,5-trisphosphate" => "Phosphatidylinositol 4,5-Bisphosphate" + Phosphate  (nucleus)
   Genes: PTEN
   MetaNetX MNXR102661

340. "Phosphatidylinositol 4, 5-Bisphosphate 3-Kinase, Nuclear" (Nkcells_PI45P3Kn)
   ATP + "Phosphatidylinositol 4,5-Bisphosphate" => Hydrogen Ion + ADP + "Phosphatidylinositol-3,4,5-trisphosphate"  (nucleus)
   MetaNetX MNXR102714

341. "Inositol-1, 3, 4, 5-Trisphosphate 5-Phosphatase" (Platelet_MI1345PP)
   H2O + "Inositol 1,3,4,5-tetraphosphate" => Phosphate + "Inositol 1,3,4-trisphosphate"  (cytosol)
   Genes: INPP5D or SYNJ1 or INPPL1 or INPP5J or SYNJ1 or INPP5J or INPP5B or INPP5E or INPP5A
   MetaNetX MNXR100889

342. "Inositol-1, 3, 4-Trisphosphate 1-Phosphatase" (Platelet_MI134PP), EC 3.1.3.57
   H2O + "Inositol 1,3,4-trisphosphate" => Phosphate + "1D-Myo-inositol 3,4-bisphosphate"  (cytosol)
   Genes: INPP1
   MetaNetX MNXR101562

343. "Inositol-3, 4-Bisphosphate 4-Phosphatase" (Platelet_MI34PP), EC 3.1.3.66
   H2O + "1D-Myo-inositol 3,4-bisphosphate" => Phosphate + Myo-inositol 1-phosphate  (cytosol)
   Genes: INPP4A or INPP4A or INPP4B
   MetaNetX MNXR100776

344. Myo-Inositol 3-Phosphatase (Platelet_MI3PP), EC 3.1.3.25
   H2O + Myo-inositol 1-phosphate => Phosphate + myo-Inositol  (cytosol)
   Genes: IMPA1 or IMPA2
   KEGG R01187; MetaNetX MNXR101574

345. "Inositol-1, 4, 5-Trisphosphate 3-Kinase" (Platelet_MI145PK)
   ATP + "Inositol 1,4,5-trisphosphate" => Hydrogen Ion + ADP + "Inositol 1,3,4,5-tetraphosphate"  (cytosol)
   Genes: ITPKA or ITPKC or ITPKB
   MetaNetX MNXR101564

346. "Phosphatidylinositol-3, 4, 5-Trisphosphate 3-Phosphatase" (Platelet_PI345P3P)
   H2O + "Phosphatidylinositol-3,4,5-trisphosphate" => Phosphate + "Phosphatidylinositol 4,5-Bisphosphate"  (cytosol)
   Genes: PTEN
   MetaNetX MNXR102661

347. "Phosphatidylinositol 4, 5-Bisphosphate 3-Kinase" (Platelet_PI45P3K)
   ATP + "Phosphatidylinositol 4,5-Bisphosphate" => Hydrogen Ion + ADP + "Phosphatidylinositol-3,4,5-trisphosphate"  (cytosol)
   Genes: (PIK3CB and PIK3R1) or (PIK3CD and PIK3R3) or (PIK3R2 and PIK3CA) or (PIK3CD and PIK3R1) or (PIK3CD and PIK3R1) or (PIK3CB and PIK3R1) or (PIK3R2 and PIK3CB) or (PIK3R1 and PIK3CA) or (HCST and PIK3CG) or (PIK3R5 and PIK3CG) or (PIK3R1 and PIK3CD) or (PIK3CA and PIK3R1) or (PIK3CA and PIK3R3) or (PIK3CA and PIK3R1) or (PIK3CB and PIK3R3) or (PIK3CD and PIK3R2) or (PIK3R1 and PIK3CB)
   MetaNetX MNXR102714

348. "Phosphatidylinositol 4, 5-Bisphosphate Phospholipase C" (Platelet_PI45PLC)
   H2O + "Phosphatidylinositol 4,5-Bisphosphate" => Hydrogen Ion + Diglyceride + "Inositol 1,4,5-trisphosphate"  (cytosol)
   Genes: PLCB1 or PLCG2 or PLCH2 or PLCD3 or PLCZ1 or PLCD4 or PLCB2 or PLCG1 or PLCE1 or PLCD1 or PLCB4 or PLCB3 or PLCG1 or PLCL1 or PLCB4 or PLCXD2 or PLCB1 or PLCH1
   MetaNetX MNXR102727

349. "Inositol-1, 3, 4, 5-Trisphosphate 5-Phosphatase" (RBC_MI1345PP)
   H2O + "Inositol 1,3,4,5-tetraphosphate" => Phosphate + "Inositol 1,3,4-trisphosphate"  (cytosol)
   Genes: INPP5D or SYNJ1 or INPPL1 or INPP5J or SYNJ1 or INPP5J or INPP5B or INPP5E or INPP5A
   MetaNetX MNXR100889

350. "Inositol-1, 3, 4-Trisphosphate 1-Phosphatase" (RBC_MI134PP), EC 3.1.3.57
   H2O + "Inositol 1,3,4-trisphosphate" => Phosphate + "1D-Myo-inositol 3,4-bisphosphate"  (cytosol)
   Genes: INPP1
   MetaNetX MNXR101562

351. "Inositol-3, 4-Bisphosphate 4-Phosphatase" (RBC_MI34PP), EC 3.1.3.66
   H2O + "1D-Myo-inositol 3,4-bisphosphate" => Phosphate + Myo-inositol 1-phosphate  (cytosol)
   Genes: INPP4A or INPP4A or INPP4B
   MetaNetX MNXR100776

352. Myo-Inositol 3-Phosphatase (RBC_MI3PP), EC 3.1.3.25
   H2O + Myo-inositol 1-phosphate => Phosphate + myo-Inositol  (cytosol)
   Genes: IMPA1 or IMPA2
   KEGG R01187; MetaNetX MNXR101574

353. "Inositol-1, 4, 5-Trisphosphate 3-Kinase" (RBC_MI145PK)
   ATP + "Inositol 1,4,5-trisphosphate" => Hydrogen Ion + ADP + "Inositol 1,3,4,5-tetraphosphate"  (cytosol)
   Genes: ITPKA or ITPKC or ITPKB
   MetaNetX MNXR101564

354. "Inositol-1, 4, 5-Trisphosphate 5-Phosphatase" (RBC_MI145PP)
   H2O + "Inositol 1,4,5-trisphosphate" => Phosphate + "1D-Myo-inositol 1,4-bisphosphate"  (cytosol)
   Genes: INPP5D or SYNJ1 or INPPL1 or INPP5J or SYNJ1 or INPP5J or INPP5B or INPP5E or INPP5A
   MetaNetX MNXR101565

355. "Inositol-1, 4-Bisphosphate 4-Phosphatase" (RBC_MI14P4P)
   H2O + "1D-Myo-inositol 1,4-bisphosphate" => Phosphate + Inositol phosphate  (cytosol)
   MetaNetX MNXR101567

356. "Inositol-1, 4-Bisphosphate 1-Phosphatase" (RBC_MI14PP), EC 3.1.3.57
   H2O + "1D-Myo-inositol 1,4-bisphosphate" => Phosphate + D-Myo-inositol 4-phosphate  (cytosol)
   Genes: INPP1
   MetaNetX MNXR101568

357. Myo-Inositol 4-Phosphatase (RBC_MI4PP), EC 3.1.3.25
   H2O + D-Myo-inositol 4-phosphate => Phosphate + myo-Inositol  (cytosol)
   Genes: IMPA1 or IMPA2
   KEGG R01186; MetaNetX MNXR101579

358. "Phosphatidylinositol-3, 4, 5-Trisphosphate 3-Phosphatase" (RBC_PI345P3P)
   H2O + "Phosphatidylinositol-3,4,5-trisphosphate" => Phosphate + "Phosphatidylinositol 4,5-Bisphosphate"  (cytosol)
   Genes: PTEN
   MetaNetX MNXR102661

359. "Phosphatidylinositol-4, 5-Bisphosphate 5-Phosphatase" (RBC_PI45P5P)
   H2O + "Phosphatidylinositol 4,5-Bisphosphate" => Phosphate + 1-Phosphatidyl-1D-Myo-Inositol 4-Phosphate  (cytosol)
   Genes: SYNJ1 or INPP5E or OCRL or SYNJ2 or SYNJ1 or OCRL or INPP5B
   MetaNetX MNXR102718

360. Phosphatidylinositol 4-Phosphate Phospholipase C (RBC_PI4PLC)
   H2O + 1-Phosphatidyl-1D-Myo-Inositol 4-Phosphate => Hydrogen Ion + Diglyceride + "1D-Myo-inositol 1,4-bisphosphate"  (cytosol)
   Genes: PLCB1 or PLCE1 or PLCH2 or PLCD3 or PLCZ1 or PLCH1 or PLCL1 or PLCB3 or PLCD1 or PLCXD2 or PLCB4 or PLCB1 or PLCG1 or PLCG1 or PLCG2 or PLCB2 or PLCB4 or PLCD4
   MetaNetX MNXR102790

361. Phosphatidylinositol-4-Phosphate 4-Phosphatase (RBC_PI4PP)
   H2O + 1-Phosphatidyl-1D-Myo-Inositol 4-Phosphate => Phosphate + 1-Phosphatidyl-1D-Myo-Inositol  (cytosol)
   MetaNetX MNXR102763

362. Phosphatidylinositol 3-Kinase (RBC_PIK3)
   ATP + 1-Phosphatidyl-1D-Myo-Inositol => Hydrogen Ion + ADP + 1-Phosphatidyl-1D-myo-inositol 3-phosphate  (cytosol)
   Genes: (PIK3R1 and PIK3CB) or (PIK3R5 and PIK3CG) or (PIK3CA and PIK3R1) or (PIK3CD and PIK3R1) or PIK3C2B or PIK3C2A or (PIK3CD and PIK3R2) or (PIK3R1 and PIK3CD) or (PIK3R2 and PIK3CB) or (PIK3CA and PIK3R1) or PIK3C2G or (PIK3CA and PIK3R3) or (PIK3CB and PIK3R1) or (HCST and PIK3CG) or (PIK3CB and PIK3R3) or (PIK3CD and PIK3R1) or (PIK3R2 and PIK3CA) or PIK3C3 or (PIK3CD and PIK3R3) or (PIK3CB and PIK3R1) or (PIK3R1 and PIK3CA)
   MetaNetX MNXR102823

363. Phosphatidylinositol 3-Phosphate 4-Kinase (RBC_PI3P4K)
   ATP + 1-Phosphatidyl-1D-myo-inositol 3-phosphate => Hydrogen Ion + ADP + "1-Phosphatidyl-1D-Myo-Inositol 3,4-Bisphosphate"  (cytosol)
   Genes: PI4K2A or PI4KA or PIP5K1A or PIP5K1C or PIP5K1B or PI4KB
   MetaNetX MNXR102706

364. "Phosphatidylinositol 3, 4-Bisphosphate 5-Kinase" (RBC_PI34P5K)
   ATP + "1-Phosphatidyl-1D-Myo-Inositol 3,4-Bisphosphate" => Hydrogen Ion + ADP + "Phosphatidylinositol-3,4,5-trisphosphate"  (cytosol)
   Genes: PIP5K1A or PIP5K1C or PIP5K1B
   MetaNetX MNXR102684

365. Phosphatidylinositol 5-Kinase (RBC_PIK5)
   ATP + 1-Phosphatidyl-1D-Myo-Inositol => Hydrogen Ion + ADP + 1-Phosphatidyl-1D-Myo-Inositol 5-Phosphate  (cytosol)
   Genes: PIP5K1A or PIP5K1C or PIP5K1B
   MetaNetX MNXR102844

366. Phosphatidylinositol-5-Phosphate 4-Kinase (RBC_PI5P4K)
   ATP + 1-Phosphatidyl-1D-Myo-Inositol 5-Phosphate => Hydrogen Ion + ADP + "Phosphatidylinositol 4,5-Bisphosphate"  (cytosol)
   Genes: PI4KA or PI4K2A or PI4KB
   MetaNetX MNXR102818

367. "Phosphatidylinositol 4, 5-Bisphosphate Phospholipase C" (RBC_PI45PLC)
   H2O + "Phosphatidylinositol 4,5-Bisphosphate" => Hydrogen Ion + Diglyceride + "Inositol 1,4,5-trisphosphate"  (cytosol)
   Genes: PLCB1 or PLCG2 or PLCH2 or PLCD3 or PLCZ1 or PLCD4 or PLCB2 or PLCG1 or PLCE1 or PLCD1 or PLCB4 or PLCB3 or PLCG1 or PLCL1 or PLCB4 or PLCXD2 or PLCB1 or PLCH1
   MetaNetX MNXR102727

368. Phosphatidylinositol Phospholipase C (RBC_PIPLC)
   H2O + 1-Phosphatidyl-1D-Myo-Inositol => Hydrogen Ion + Diglyceride + Inositol phosphate  (cytosol)
   Genes: PLCB1 or PLCG2 or PLCH1 or PLCD3 or PLCZ1 or PLCD4 or PLCH2 or PLCG1 or PLCE1 or PLCXD2 or PLCB4 or PLCB3 or PLCG1 or PLCL1 or PLCB4 or PLCB2 or PLCB1 or PLCD1
   MetaNetX MNXR102851